Cardiolipin Biosynthesis CL(16:0/18:4(6Z,9Z,12Z,15Z)/20:2(11Z,14Z)/14:0) (SMP0206764)

Organism: Homo sapiens
Category: Metabolic

Description
Cardiolipin (CL) is an important component of the inner mitochondrial membrane where it constitutes about 20% of the total lipid composition. It is essential for the optimal function of numerous enzymes that are involved in mitochondrial energy metabolism (Wikipedia). Cardiolipin biosynthesis occurs mainly in the mitochondria, but there also exists an alternative synthesis route for CDP-diacylglycerol that takes place in the endoplasmic reticulum. This second route may supplement this pathway. All membrane-localized enzymes are coloured dark green in the image. First, dihydroxyacetone phosphate (or glycerone phosphate) from glycolysis is used by the cytosolic enzyme glycerol-3-phosphate dehydrogenase [NAD(+)] to synthesize sn-glycerol 3-phosphate. Second, the mitochondrial outer membrane enzyme glycerol-3-phosphate acyltransferase esterifies an acyl-group to the sn-1 position of sn-glycerol 3-phosphate to form 1-acyl-sn-glycerol 3-phosphate (lysophosphatidic acid or LPA). Third, the enzyme 1-acyl-sn-glycerol-3-phosphate acyltransferase converts LPA into phosphatidic acid (PA or 1,2-diacyl-sn-glycerol 3-phosphate) by esterifying an acyl-group to the sn-2 position of the glycerol backbone. PA is then transferred to the inner mitochondrial membrane to continue cardiolipin synthesis. Fourth, magnesium-dependent phosphatidate cytidylyltransferase catalyzes the conversion of PA into CDP-diacylglycerol. Fifth, CDP-diacylglycerol--glycerol-3-phosphate 3-phosphatidyltransferase synthesizes phosphatidylglycerophosphate (PGP). Sixth, phosphatidylglycerophosphatase and protein-tyrosine phosphatase dephosphorylates PGP to form phosphatidylglycerol (PG). Last, cardiolipin synthase catalyzes the synthesis of cardiolipin by transferring a phosphatidyl group from a second CDP-diacylglycerol to PG. It requires a divalent metal cation cofactor.

Reactions among these elements
1. Dihydroxyacetone phosphate + NADH => Glycerol 3-phosphate + NAD; enzyme: Glycerol-3-phosphate dehydrogenase [NAD(+)], cytoplasmic (GPD1)
2. LysoPA(16:0/0:0) + Stearidonoyl-CoA => Coenzyme A + PA(16:0/18:4(6Z,9Z,12Z,15Z)); enzyme: 1-Acyl-sn-glycerol-3-phosphate acyltransferase epsilon

Proteins
Glycerol-3-phosphate dehydrogenase [NAD(+)], cytoplasmic (GPD1, P21695); 1-Acyl-sn-glycerol-3-phosphate acyltransferase epsilon (AGPAT5, Q9NUQ2); Phosphatidate cytidylyltransferase 2 (CDS2, O95674); CDP-diacylglycerol--glycerol-3-phosphate 3-phosphatidyltransferase, mitochondrial (PGS1, Q32NB8); Phosphatidylglycerophosphatase and protein-tyrosine phosphatase 1 (PTPMT1, Q8WUK0); Cardiolipin synthase (CRLS1, Q9UJA2); Glycerol-3-phosphate acyltransferase

Genes in the diagram
GPAM

Metabolites
Coenzyme A; Cytidine monophosphate; Cytidine triphosphate; Dihydroxyacetone phosphate; Glycerol 3-phosphate; Hydrogen Ion; LysoPA(16:0/0:0); NAD; NADH; PA(16:0/18:4(6Z,9Z,12Z,15Z)); PG(16:0/16:0); Phosphate; Pyrophosphate; Stearidonoyl-CoA; Water

References
PMID 16678169, PMID 21173190, PMID 22409430, PMID 16460752, PMID 24549054, PMID 7772607, PMID 14702039, PMID 17974005